De Novo Triacylglycerol Biosynthesis TG(14:1(9Z)/22:4(7Z,10Z,13Z,16Z)/18:1(11Z)) (SMP0135148)

Organism: Mus musculus
Category: Metabolite Pathway / Metabolic

Description:
A triglyceride (TG, triacylglycerol, TAG, or triacylglyceride) is an ester derived from glycerol and three fatty acids. Triglycerides are the main constituents of body fat in humans and other animals, as well as vegetable fat. They are also present in the blood to enable the bidirectional transference of adipose fat and blood glucose from the liver, and are a major component of human skin oils. (Wikipedia) De novo biosynthesis of triglycerides is also known as the phosphatidic acid pathway, and it is mainly associated with the liver and adipose tissue. All membrane-localized enzymes are coloured dark green in the image. First, dihydroxyacetone phosphate (or glycerone phosphate) from glycolysis is used by the cytosolic enzyme glycerol-3-phosphate dehydrogenase [NAD(+)] to synthesize sn-glycerol 3-phosphate. Second, the mitochondrial outer membrane enzyme glycerol-3-phosphate acyltransferase esterifies an acyl-group to the sn-1 position of sn-glycerol 3-phosphate to form 1-acyl-sn-glycerol 3-phosphate (lysophosphatidic acid or LPA). The next three steps are localized to the endoplasmic reticulum membrane. The enzyme 1-acyl-sn-glycerol-3-phosphate acyltransferase converts LPA into phosphatidic acid (1,2-diacyl-sn-glycerol 3-phosphate) by esterifying an acyl-group to the sn-2 position of the glycerol backbone. Next, magnesium-dependent phosphatidate phosphatase catalyzes the conversion of phosphatidic acid into diacylglycerol. Last, the enzyme diacylglycerol O-acyltransferase synthesizes triacylglycerol from diacylglycerol and a fatty acyl-CoA.

Proteins:
Glycerol-3-phosphate dehydrogenase [NAD(+)], cytoplasmic (Gpd1, P13707); Glycerol-3-phosphate dehydrogenase [NAD(+)], cytoplasmic (Gpd1, Q5DTS5); Glycerol-3-phosphate acyltransferase; 1-acyl-sn-glycerol-3-phosphate acyltransferase

Genes in the diagram:
Gpam, Agpat1, Lpin1, Dgat1

Metabolites:
Adrenoyl-CoA; cis-Vaccenoyl-CoA; Coenzyme A; DG(14:1(9Z)/22:4(7Z,10Z,13Z,16Z)/0:0); Dihydroxyacetone phosphate; Glycerol 3-phosphate; Hydrogen Ion; LysoPA(14:1(9Z)/0:0); Myristoleoyl-CoA; NAD; NADH; PA(14:1(9Z)/22:4(7Z,10Z,13Z,16Z)); Phosphate; TG(14:1(9Z)/22:4(7Z,10Z,13Z,16Z)/18:1(11Z)); Water

Reactions among these elements:
1. Dihydroxyacetone phosphate + NADH => Glycerol 3-phosphate + NAD; catalyst: Glycerol-3-phosphate dehydrogenase [NAD(+)], cytoplasmic (Gpd1)
2. Myristoleoyl-CoA + Glycerol 3-phosphate => Coenzyme A + LysoPA(14:1(9Z)/0:0); catalyst: Glycerol-3-phosphate acyltransferase (Gpam)
3. LysoPA(14:1(9Z)/0:0) + Adrenoyl-CoA => Coenzyme A + PA(14:1(9Z)/22:4(7Z,10Z,13Z,16Z)); catalyst: 1-Acyl-sn-glycerol-3-phosphate acyltransferase (Agpat2)
4. PA(14:1(9Z)/22:4(7Z,10Z,13Z,16Z)) + Water => DG(14:1(9Z)/22:4(7Z,10Z,13Z,16Z)/0:0) + Phosphate; catalyst: Phosphatidate phosphatase (Lpin1)
5. DG(14:1(9Z)/22:4(7Z,10Z,13Z,16Z)/0:0) + cis-Vaccenoyl-CoA => TG(14:1(9Z)/22:4(7Z,10Z,13Z,16Z)/18:1(11Z)) + Coenzyme A; catalyst: Diacylglycerol O-acyltransferase

References:
PMID 3027100, PMID 3755721, PMID 3015943, PMID 1721057, PMID 16682971, PMID 16141072, PMID 9299423, PMID 14656967, PMID 15367102, PMID 11792863, PMID 11138012, PMID 9789033